SGB_006 (petemeng/metagenomics-best-practices): adipate degradation
Organism: an organism or community that the file does not name
54 reactions and 12 genes.

- ATP + CoA + Succinate <-> Phosphate + ADP + Succinyl-CoA in the cytosol. Succinate:CoA ligase (ADP-forming) (EC 6.2.1.5), encoded by (SGB_006__k141_31163_6 or SGB_006__k141_8502_11) and SGB_006__k141_8502_10.
- CoA + 3-Oxoadipyl-CoA -> Acetyl-CoA + Succinyl-CoA in the cytosol. Succinyl-CoA:acetyl-CoA C-acyltransferase (EC 2.3.1.16, 2.3.1.9), encoded by SGB_006__k141_11531_14 or SGB_006__k141_28421_6 or SGB_006__k141_57097_2.
- 2 H+ + FAD + Propionyl-CoA -> Acrylyl-CoA + FADH2 in the cytosol. Propanoyl-CoA:(acceptor) 2,3-oxidoreductase (EC 1.3.8.7), encoded by SGB_006__k141_20900_6 or SGB_006__k141_52346_1.
- 3-Hydroxypropanoyl-CoA <-> H2O + Acrylyl-CoA in the cytosol. 3-Hydroxypropionyl-CoA hydro-lyase (EC 4.2.1.17), encoded by SGB_006__k141_11531_13 or SGB_006__k141_6409_2.
- H+ + FAD + Palmitoyl-CoA -> FADH2 + (2E)-Hexadecenoyl-CoA in the cytosol. Palmitoyl-CoA:oxygen 2-oxidoreductase (EC 1.3.8.7), encoded by SGB_006__k141_20900_6 or SGB_006__k141_24086_3 or SGB_006__k141_29186_2 or SGB_006__k141_52346_1.
- (S)-3-Hydroxyhexadecanoyl-CoA <-> H2O + (2E)-Hexadecenoyl-CoA in the cytosol. (S)-3-Hydroxyhexadecanoyl-CoA hydro-lyase (EC 4.2.1.17), encoded by SGB_006__k141_11531_13 or SGB_006__k141_6409_2.
- NAD + (S)-3-Hydroxybutyryl-CoA <-> H+ + NADH + Acetoacetyl-CoA in the cytosol. (S)-3-Hydroxybutanoyl-CoA:NAD+ oxidoreductase (EC 1.1.1.35), encoded by SGB_006__k141_11531_13 or SGB_006__k141_6409_2.
- H+ + ATP + CoA + Itaconate <-> Phosphate + ADP + Itaconyl-CoA in the cytosol. Itaconate:CoA ligase (ADP-forming) (EC 6.2.1.5), encoded by (SGB_006__k141_31163_6 or SGB_006__k141_8502_11) and SGB_006__k141_8502_10.
- H+ + FAD + Octanoyl-CoA <-> FADH2 + (2E)-Octenoyl-CoA in the cytosol. Octanoyl-CoA:oxygen 2-oxidoreductase (EC 1.3.8.7), encoded by SGB_006__k141_20900_6 or SGB_006__k141_24086_3 or SGB_006__k141_29186_2 or SGB_006__k141_52346_1.
- (S)-Hydroxyoctanoyl-CoA <-> H2O + (2E)-Octenoyl-CoA in the cytosol. (S)-Hydroxyoctanoyl-CoA hydro-lyase (EC 4.2.1.17), encoded by SGB_006__k141_11531_13 or SGB_006__k141_6409_2.
- H+ + FAD + Lauroyl-CoA <-> FADH2 + (2E)-Dodecenoyl-CoA in the cytosol. Lauroyl-CoA:(acceptor) 2,3-oxidoreductase (EC 1.3.8.7), encoded by SGB_006__k141_20900_6 or SGB_006__k141_24086_3 or SGB_006__k141_29186_2 or SGB_006__k141_52346_1.
- (S)-3-Hydroxydodecanoyl-CoA <-> H2O + (2E)-Dodecenoyl-CoA in the cytosol. (S)-3-Hydroxydodecanoyl-CoA hydro-lyase (EC 4.2.1.17), encoded by SGB_006__k141_11531_13 or SGB_006__k141_6409_2.
- H+ + FAD + Myristoyl-CoA <-> FADH2 + (2E)-Tetradecenoyl-CoA in the cytosol. Tetradecanoyl-CoA:(acceptor) 2,3-oxidoreductase (EC 1.3.8.7), encoded by SGB_006__k141_20900_6 or SGB_006__k141_24086_3 or SGB_006__k141_29186_2 or SGB_006__k141_52346_1.
- (S)-3-Hydroxytetradecanoyl-CoA <-> H2O + (2E)-Tetradecenoyl-CoA in the cytosol. (S)-3-Hydroxytetradecanoyl-CoA hydro-lyase (EC 4.2.1.17), encoded by SGB_006__k141_11531_13 or SGB_006__k141_6409_2.
- H+ + FAD + Isovaleryl-CoA -> FADH2 + Dimethylacryloyl-CoA in the cytosol. 3-Methylbutanoyl-CoA:(acceptor) 2,3-oxidoreductase (EC 1.3.8.7), encoded by SGB_006__k141_20900_6 or SGB_006__k141_52346_1.
- 3-Hydroxyisovaleryl-CoA <-> H2O + H+ + Dimethylacryloyl-CoA in the cytosol. 3-Hydroxyisopentyl-CoA hydro-lyase (EC 4.2.1.17), encoded by SGB_006__k141_11531_13 or SGB_006__k141_6409_2.
- 2-methyl-3-hydroxy-butyryl-CoA <-> H2O + Tiglyl-CoA in the cytosol. (2S,3S)-3-Hydroxy-2-methylbutanoyl-CoA hydro-liase (EC 4.2.1.17), encoded by SGB_006__k141_11531_13 or SGB_006__k141_6409_2.
- H2O + H+ + Tiglyl-CoA <-> 3-Hydroxy-2-methyl-butyryl-CoA in the cytosol. Enoyl-CoA-hydratase-1 (EC 4.2.1.17), encoded by SGB_006__k141_11531_13 or SGB_006__k141_6409_2.
- H2O + Methacrylyl-CoA <-> (S)-3-Hydroxyisobutyryl-CoA in the cytosol. (S)-3-Hydroxyisobutyryl-CoA hydro-lyase (EC 4.2.1.17), encoded by SGB_006__k141_11531_13 or SGB_006__k141_6409_2.
- NAD + (S)-3-Hydroxyhexadecanoyl-CoA <-> H+ + NADH + 3-Oxopalmitoyl-CoA in the cytosol. (S)-3-Hydroxyhexadecanoyl-CoA:NAD+ oxidoreductase (EC 1.1.1.35), encoded by SGB_006__k141_11531_13 or SGB_006__k141_6409_2.
- NAD + (S)-3-Hydroxydodecanoyl-CoA <-> H+ + NADH + 3-Oxododecanoyl-CoA in the cytosol. (S)-3-Hydroxydodecanoyl-CoA:NAD+ oxidoreductase (EC 1.1.1.35), encoded by SGB_006__k141_11531_13 or SGB_006__k141_6409_2.
- NAD + (S)-Hydroxydecanoyl-CoA <-> H+ + NADH + 3-Oxodecanoyl-CoA in the cytosol. (S)-Hydroxydecanoyl-CoA:NAD+ oxidoreductase (EC 1.1.1.35), encoded by SGB_006__k141_11531_13 or SGB_006__k141_6409_2.
- (S)-Hydroxydecanoyl-CoA <-> H2O + (2E)-Decenoyl-CoA in the cytosol. (S)-Hydroxydecanoyl-CoA hydro-lyase (EC 4.2.1.17), encoded by SGB_006__k141_11531_13 or SGB_006__k141_6409_2.
- H+ + FAD + Decanoyl-CoA <-> FADH2 + (2E)-Decenoyl-CoA in the cytosol. Decanoyl-CoA:(acceptor) 2,3-oxidoreductase (EC 1.3.8.7), encoded by SGB_006__k141_20900_6 or SGB_006__k141_24086_3 or SGB_006__k141_29186_2 or SGB_006__k141_52346_1.
- NAD + (S)-Hydroxyoctanoyl-CoA <-> H+ + NADH + 3-Oxooctanoyl-CoA in the cytosol. (S)-Hydroxyoctanoyl-CoA:NAD+ oxidoreductase (EC 1.1.1.35), encoded by SGB_006__k141_11531_13 or SGB_006__k141_6409_2.
- NAD + (S)-Hydroxyhexanoyl-CoA <-> H+ + NADH + 3-Oxohexanoyl-CoA in the cytosol. (S)-Hydroxyhexanoyl-CoA:NAD+ oxidoreductase (EC 1.1.1.35), encoded by SGB_006__k141_11531_13 or SGB_006__k141_6409_2.
- (S)-Hydroxyhexanoyl-CoA <-> H2O + (2E)-Hexenoyl-CoA in the cytosol. (S)-Hydroxyhexanoyl-CoA hydro-lyase (EC 4.2.1.17), encoded by SGB_006__k141_11531_13 or SGB_006__k141_6409_2.
- H+ + FAD + Hexanoyl-CoA <-> FADH2 + (2E)-Hexenoyl-CoA in the cytosol. Hexanoyl-CoA:(acceptor) 2,3-oxidoreductase (EC 1.3.8.7), encoded by SGB_006__k141_20900_6 or SGB_006__k141_52346_1.
- NAD + 3alpha,7alpha,24-Trihydroxy-5beta-cholestanoyl-CoA <-> H+ + NADH + 3alpha,7alpha-Dihydroxy-5beta-24-oxocholestanoyl-CoA in the cytosol. 3alpha,7alpha,24-trihydroxy-5beta-cholestanoyl-CoA:NAD+ oxidoreductase (EC 1.1.1.35), encoded by SGB_006__k141_11531_13 or SGB_006__k141_6409_2.
- NAD + 3alpha,7alpha,12alpha,24-Tetrahydroxy-5beta-cholestanoyl-CoA <-> H+ + NADH + 3alpha,7alpha,12alpha-Trihydroxy-5beta-24-oxocholestanoyl-CoA in the cytosol. 3alpha,7alpha,12alpha,24-tetrahydroxy-5beta-cholestanoyl-CoA:NAD+ oxidoreductase (EC 1.1.1.35), encoded by SGB_006__k141_11531_13 or SGB_006__k141_6409_2.
- NAD + (24R,25R)-3alpha,7alpha,12alpha,24-Tetrahydroxy-5beta-cholestan-26- oyl-CoA <-> H+ + NADH + 3alpha,7alpha,12alpha-Trihydroxy-5beta-24-oxocholestanoyl-CoA in the cytosol. 3alpha,7alpha,12alpha,24-tetrahydroxy-5beta-cholestanoyl-CoA:NAD+ oxidoreductase (EC 1.1.1.35), encoded by SGB_006__k141_11531_13 or SGB_006__k141_6409_2.
- NAD + (Hydroxymethylphenyl)succinyl-CoA <-> H+ + NADH + Benzoylsuccinyl-CoA in the cytosol. (3S)-3-Hydroxyacyl-CoA:NAD+ oxidoreductase (EC 1.1.1.35), encoded by SGB_006__k141_11531_13 or SGB_006__k141_6409_2.
- H2O + cis-2-Methyl-5-isopropylhexa-2,5-dienoyl-CoA <-> 3-Hydroxy-2,6-dimethyl-5-methylene-heptanoyl-CoA in the cytosol. cis-2-Methyl-5-isopropylhexa-2,5-dienoyl-CoA hydro-lyase (EC 4.2.1.17), encoded by SGB_006__k141_11531_13 or SGB_006__k141_6409_2.
- H2O + trans-2-Methyl-5-isopropylhexa-2,5-dienoyl-CoA <-> 3-Hydroxy-2,6-dimethyl-5-methylene-heptanoyl-CoA in the cytosol. trans-2-Methyl-5-isopropylhexa-2,5-dienoyl-CoA hydro-lyase (EC 4.2.1.17), encoded by SGB_006__k141_11531_13 or SGB_006__k141_6409_2.
- H+ + NADH + 3-Oxoadipyl-CoA -> NAD + (3S)-3-Hydroxyadipyl-CoA in the cytosol. (S)-3-hydroxyacyl-CoA:NAD+ oxidoreductase (EC 1.1.1.35), encoded by SGB_006__k141_11531_13 or SGB_006__k141_6409_2.
- H2O + 5-Carboxy-2-pentenoyl-CoA <-> H+ + (3S)-3-Hydroxyadipyl-CoA in the cytosol. (3S)-3-hydroxyacyl-CoA hydro-lyase (EC 4.2.1.17), encoded by SGB_006__k141_11531_13 or SGB_006__k141_6409_2.
- NAD + (S)-3-Hydroxyacyl-CoA <-> H+ + NADH + 3-Oxoacyl-CoA in the cytosol. (3S)-3-Hydroxyacyl-CoA:NAD+ oxidoreductase (EC 1.1.1.35), encoded by SGB_006__k141_11531_13 or SGB_006__k141_6409_2.
- (S)-3-Hydroxyacyl-CoA <-> H2O + trans-2-Enoyl-CoA in the cytosol. (3S)-3-Hydroxyacyl-CoA hydro-lyase (EC 4.2.1.17), encoded by SGB_006__k141_11531_13 or SGB_006__k141_6409_2.
- (R)-3-Hydroxyacyl-CoA <-> H2O + cis-2,3-Dehydroacyl-CoA in the cytosol. (3R)-3-Hydroxyacyl-CoA hydro-lyase (EC 4.2.1.17), encoded by SGB_006__k141_11531_13 or SGB_006__k141_6409_2.
- 2 H+ + Propionyl-CoA + Electron-transferring flavoprotein -> Acrylyl-CoA + Reduced electron-transferring flavoprotein in the cytosol. Propanoyl-CoA:(acceptor) 2,3-oxidoreductase (EC 1.3.8.7), encoded by SGB_006__k141_20900_6 or SGB_006__k141_24086_3 or SGB_006__k141_29186_2 or SGB_006__k141_52346_1.
- H+ + NADH + 3-Oxotetradecanoyl-CoA -> NAD + (S)-3-Hydroxytetradecanoyl-CoA in the cytosol. (S)-3-Hydroxytetradecanoyl-CoA:NAD+ oxidoreductase (EC 1.1.1.35), encoded by SGB_006__k141_11531_13 or SGB_006__k141_6409_2.
- 3-Hydroxy-OPC8-CoA <-> H2O + trans-2-Enoyl-OPC8-CoA in the cytosol. rxn07679 (EC 4.2.1.17), encoded by SGB_006__k141_11531_13 or SGB_006__k141_6409_2.
- NAD + 3-Hydroxy-OPC8-CoA <-> H+ + NADH + 3-Oxo-OPC8-CoA in the cytosol. rxn07680 (EC 1.1.1.35), encoded by SGB_006__k141_11531_13 or SGB_006__k141_6409_2.
- 3-Hydroxy-OPC6-CoA <-> H2O + trans-2-Enoyl-OPC6-CoA in the cytosol. rxn07683 (EC 4.2.1.17), encoded by SGB_006__k141_11531_13 or SGB_006__k141_6409_2.
- NAD + 3-Hydroxy-OPC6-CoA <-> H+ + NADH + 3-Oxo-OPC6-CoA in the cytosol. rxn07684 (EC 1.1.1.35), encoded by SGB_006__k141_11531_13 or SGB_006__k141_6409_2.
- 3-Hydroxy-OPC4-CoA <-> H2O + trans-2-Enoyl-OPC4-CoA in the cytosol. rxn07687 (EC 4.2.1.17), encoded by SGB_006__k141_11531_13 or SGB_006__k141_6409_2.
- NAD + 3-Hydroxy-OPC4-CoA <-> H+ + NADH + 3-Oxo-OPC4-CoA in the cytosol. rxn07688 (EC 1.1.1.35), encoded by SGB_006__k141_11531_13 or SGB_006__k141_6409_2.
- H2O + (2E)-5-Methylhexa-2,4-dienoyl-CoA <-> 3-Hydroxy-5-methylhex-4-enoyl-CoA in the cytosol. 3-hydroxy-5-methylhex-4-enoyl-CoA hydro-lyase (EC 4.2.1.17), encoded by SGB_006__k141_11531_13 or SGB_006__k141_6409_2.
- NAD + 3-Hydroxy-5-methylhex-4-enoyl-CoA <-> H+ + NADH + 5-Methyl-3-oxo-4-hexenoyl-CoA in the cytosol. 3-hydroxy-5-methylhex-4-enoyl-CoA:NAD+ oxidoreductase (EC 1.1.1.35), encoded by SGB_006__k141_11531_13 or SGB_006__k141_6409_2.
- 2 H+ + FAD + strcoa -> FADH2 + (2E)-Octadecenoyl-CoA in the cytosol. acyl-CoA dehydrogenase (octadecanoyl-CoA) (EC 1.3.8.7), encoded by SGB_006__k141_20900_6 or SGB_006__k141_24086_3 or SGB_006__k141_29186_2 or SGB_006__k141_52346_1.
- (S)-3-Hydroxyoctadecanoyl-CoA <-> H2O + (2E)-Octadecenoyl-CoA in the cytosol. 3-hydroxyacyl-CoA dehydratase (3-hydroxyoctadecanoyl-CoA) (EC 4.2.1.17), encoded by SGB_006__k141_11531_13 or SGB_006__k141_6409_2.
- NAD + (S)-3-Hydroxyoctadecanoyl-CoA -> H+ + NADH + 3-Oxostearoyl-CoA in the cytosol. 3-hydroxyacyl-CoA dehydrogenase (3-oxooctadecanoyl-CoA) (EC 1.1.1.35), encoded by SGB_006__k141_11531_13 or SGB_006__k141_6409_2.
- H2O + H+ + Methacrylyl-CoA <-> 3-Hydroxyisobutyryl-CoA in the cytosol. Enoyl-CoA hydratase (EC 4.2.1.17), encoded by SGB_006__k141_11531_13 or SGB_006__k141_6409_2.
- NAD + (2R)-3-hydroxy-2-methylpropanoate <-> H+ + NADH + (2S)-2-methyl-3-oxopropanoate in the cytosol. 3-Hydroxy-2-methylpropanoate:NAD+ oxidoreductase (EC 1.1.1.35), encoded by SGB_006__k141_11531_13 or SGB_006__k141_6409_2.